JX_bin_40_pep (JianfengLiu1/Biohydrogen_GEMs_iMeta): Murein Biosynthesis
Organism: an organism or community that the file does not name
3 reactions and 3 genes.
The model file names no subsystems; reactions are grouped by the subsystem or pathway that their identifiers have in BiGG, VMH, KEGG or MetaCyc, so a group may be only a fragment of its pathway.

reaction | equation | compartment | EC | gene rule | PMID
Murein polymerizing transglycosylase | 2 Undecaprenyl-diphospho-N-acetylmuramoyl-(N-acetylglucosamine)-L-ala-D-glu-meso-2,6-diaminopimeloyl-D-ala-D-ala [cytosol] -> 2 H+ [cytosol] + Two linked disacharide pentapeptide murein units (uncrosslinked, middle of chain) [periplasm] + 2 Undecaprenyl diphosphate [cytosol] | several | - | JX_bin_40_GM000414 or (JX_bin_40_GM000699 and JX_bin_40_GM000967) | -
Murein L,D-carboxypeptidase (murein5p5p) (periplasm) | H2O + Two linked disacharide pentapeptide murein units (uncrosslinked, middle of chain) -> D-Alanyl-D-alanine + Two linked disacharide pentapeptide and tripeptide murein units (uncrosslinked, middle of chain) | periplasm | 3.4.17.13 | - | -
Murein D,D-carboxypeptidase (murein5p3p) (periplasm) | H2O + Two linked disacharide pentapeptide and tripeptide murein units (uncrosslinked, middle of chain) -> D-Alanine + Two linked disacharide tetrapeptide and tripeptide murein units (uncrosslinked, middle of chain) | periplasm | 3.4.16.4 | - | -

Genes: JX_bin_40_GM000414, JX_bin_40_GM000699, JX_bin_40_GM000967